A KEGG organism pathway
Organism: Candidatus Nanogingivalaceae bacterium JCVI_28_bin.11 (Prokaryotes > Bacteria > Bacteria incertae sedis > unclassified Nanogingivalaceae)
Genes are placed on KEGG's reference pathway by orthology. The organism may not use every step.
Only part of this genome's gene assignments is listed here.

Reactions
UDP-N-acetyl-3-(1-carboxyvinyl)-D-glucosamine => UDP-N-acetylmuramate. UDP-N-acetylmuramate + NAD+ <=> UDP-N-acetyl-3-(1-carboxyvinyl)-D-glucosamine + NADH + H+ (R03191, EC 1.3.1.98). Catalysed by UDP-N-acetylmuramate dehydrogenase: murB (HXK95_002710).
UDP-N-acetyl-3-(1-carboxyvinyl)-D-glucosamine => UDP-N-acetylmuramate. UDP-N-acetylmuramate + NADP+ <=> UDP-N-acetyl-3-(1-carboxyvinyl)-D-glucosamine + NADPH + H+ (R03192, EC 1.3.1.98). Catalysed by UDP-N-acetylmuramate dehydrogenase: murB.
D-Glucose 1-phosphate => dTDP-glucose. dTTP + D-Glucose 1-phosphate <=> Diphosphate + dTDP-glucose (R02328, EC 2.7.7.24). Catalysed by glucose-1-phosphate thymidylyltransferase: rfbA (HXK95_003260).
alpha-D-Glucose => alpha-D-Glucose 6-phosphate. ATP + alpha-D-Glucose <=> ADP + alpha-D-Glucose 6-phosphate (R01786, EC 2.7.1.2). Catalysed by glucokinase: HXK95_000630.
UDP-glucose <=> UDP-alpha-D-galactose (R00291, EC 5.1.3.2). Catalysed by UDP-glucose 4-epimerase: galE (HXK95_003155).

The pathway described above: Biosynthesis of nucleotide sugars - Candidatus Nanogingivalaceae bacterium JCVI_28_bin.11
KEGG pathway nbj01250
Class: Pathway map

Modules complete in this genome
UDP-Glc biosynthesis, Glc => UDP-Glc (M00549)
